Biosynthesis of secondary metabolites - Rhizobium indicum (part 3 of 3)
KEGG pathway rii01110
Organism: Rhizobium indicum (Prokaryotes > Bacteria > Alphaproteobacteria > Rhizobium)
Genes are placed on KEGG's reference pathway by orthology. The organism may not use every step.

## Further reactions
* sn-Glycerol 3-phosphate <=> Glycerone phosphate. sn-Glycerol 3-phosphate + NAD+ <=> Glycerone phosphate + NADH + H+ (R00842, EC 1.1.1.94). Catalysed by glycerol-3-phosphate dehydrogenase (NAD(P)+): FFM53_014555.
* sn-Glycerol 3-phosphate <=> Glycerone phosphate. sn-Glycerol 3-phosphate + NADP+ <=> Glycerone phosphate + NADPH + H+ (R00844, EC 1.1.1.94). Catalysed by glycerol-3-phosphate dehydrogenase (NAD(P)+): FFM53_014555.
* sn-Glycerol 3-phosphate <=> Glycerone phosphate. sn-Glycerol 3-phosphate + FAD <=> Glycerone phosphate + FADH2 (R00848, EC 1.1.5.3). Catalysed by glycerol-3-phosphate dehydrogenase: FFM53_025765, FFM53_026390, glpD (FFM53_033510).
* sn-Glycerol 3-phosphate <=> 1-Acyl-sn-glycerol 3-phosphate. Acyl phosphate + sn-Glycerol 3-phosphate <=> 1-Acyl-sn-glycerol 3-phosphate + Orthophosphate (R12241, EC 2.3.1.275). Catalysed by acyl phosphate:glycerol-3-phosphate acyltransferase: plsY (FFM53_004245).
* D-Ribulose 5-phosphate <=> D-Xylulose 5-phosphate (R01529, EC 5.1.3.1). Catalysed by ribulose-phosphate 3-epimerase: FFM53_000575, FFM53_026060.
* 2-Polyprenyl-6-methoxyphenol <=> 2-Polyprenyl-6-methoxy-1,4-benzoquinone. 2-Polyprenyl-6-methoxyphenol + Oxygen <=> 2-Polyprenyl-6-methoxy-1,4-benzoquinone + H2O (R08773, EC 1.14.13.-). Catalysed by 2-octaprenyl-6-methoxyphenol hydroxylase: FFM53_002090, FFM53_014175.
* 2-Polyprenyl-6-methoxy-1,4-benzoquinone <=> 2-Polyprenyl-3-methyl-6-methoxy-1,4-benzoquinone. 2-Polyprenyl-6-methoxy-1,4-benzoquinone + S-Adenosyl-L-methionine <=> 2-Polyprenyl-3-methyl-6-methoxy-1,4-benzoquinone + S-Adenosyl-L-homocysteine (R08774). Catalysed by demethylmenaquinone methyltransferase / 2-methoxy-6-polyprenyl-1,4-benzoquinol methylase: ubiE.
* D-Fructose 1,6-bisphosphate <=> Glycerone phosphate + D-Glyceraldehyde 3-phosphate (R01068, EC 4.1.2.13). Catalysed by fructose-bisphosphate aldolase, class I: FFM53_017150; fructose-bisphosphate aldolase, class II: FFM53_025770; fructose-bisphosphate aldolase, class I: FFM53_009955, FFM53_026090.
* D-Glyceraldehyde 3-phosphate <=> Glycerone phosphate (R01015, EC 5.3.1.1). Catalysed by triosephosphate isomerase (TIM): FFM53_001020.
* D-Glyceraldehyde 3-phosphate <=> 3-Phospho-D-glyceroyl phosphate. D-Glyceraldehyde 3-phosphate + Orthophosphate + NAD+ <=> 3-Phospho-D-glyceroyl phosphate + NADH + H+ (R01061, EC 1.2.1.12). Catalysed by glyceraldehyde 3-phosphate dehydrogenase (phosphorylating): gap (FFM53_017175).
* D-Glyceraldehyde 3-phosphate + D-Fructose 6-phosphate <=> D-Erythrose 4-phosphate + D-Xylulose 5-phosphate. D-Fructose 6-phosphate + D-Glyceraldehyde 3-phosphate <=> D-Erythrose 4-phosphate + D-Xylulose 5-phosphate (R01067, EC 2.2.1.1). Catalysed by transketolase: tkt (FFM53_017180), FFM53_024425, FFM53_024430.
* D-Glyceraldehyde 3-phosphate + Sedoheptulose 7-phosphate <=> D-Xylulose 5-phosphate + D-Ribose 5-phosphate. Sedoheptulose 7-phosphate + D-Glyceraldehyde 3-phosphate <=> D-Ribose 5-phosphate + D-Xylulose 5-phosphate (R01641, EC 2.2.1.1). Catalysed by transketolase: tkt, FFM53_024425, FFM53_024430.
* D-Ribose 5-phosphate <=> 5-Phospho-alpha-D-ribose 1-diphosphate. ATP + D-Ribose 5-phosphate <=> AMP + 5-Phospho-alpha-D-ribose 1-diphosphate (R01049, EC 2.7.6.1). Catalysed by ribose-phosphate pyrophosphokinase: FFM53_019720.
* D-Ribose 5-phosphate <=> D-Ribulose 5-phosphate (R01056, EC 5.3.1.6). Catalysed by ribose 5-phosphate isomerase A: rpiA (FFM53_000075); ribose 5-phosphate isomerase B: rpiB (FFM53_000855).
* D-Glyceraldehyde 3-phosphate + Sedoheptulose 7-phosphate <=> D-Erythrose 4-phosphate + D-Fructose 6-phosphate. Sedoheptulose 7-phosphate + D-Glyceraldehyde 3-phosphate <=> D-Erythrose 4-phosphate + D-Fructose 6-phosphate (R08575, EC 2.2.1.2). Catalysed by transaldolase: tal (FFM53_016160), fsa (FFM53_021345).
* D-Fructose 6-phosphate <=> D-Fructose 1,6-bisphosphate. Diphosphate + D-Fructose 6-phosphate <=> Orthophosphate + D-Fructose 1,6-bisphosphate (R00764, EC 2.7.1.90). Catalysed by diphosphate-dependent phosphofructokinase: FFM53_020790.
* D-Mannose 1-phosphate <=> NDP-D-mannose (R11429). Catalysed by NDP-mannose synthase: FFM53_009070.
* 2-Oxoadipate <=> Glutaryl-CoA. 2-Oxoadipate + CoA + NAD+ <=> Glutaryl-CoA + CO2 + NADH + H+ (R01933, EC 1.2.1.-). Catalysed by dihydrolipoyl dehydrogenase: lpdA, FFM53_014870; 2-oxoglutarate dehydrogenase E2 component (dihydrolipoamide succinyltransferase): odhB.
* Glutaryl-CoA <=> Crotonoyl-CoA. Glutaryl-CoA + Electron-transferring flavoprotein <=> Crotonoyl-CoA + Reduced electron-transferring flavoprotein + CO2 (R02488, EC 1.3.8.6). Catalysed by glutaryl-CoA dehydrogenase: FFM53_029850, FFM53_034540.
* Deacetylcephalosporin C <=> Cephalosporin C. Cephalosporin C + H2O <=> Deacetylcephalosporin C + Acetate (R03062, EC 3.1.1.41). Catalysed by cephalosporin-C deacetylase: FFM53_023475.
* Indole <=> L-Tryptophan. L-Serine + Indole <=> L-Tryptophan + H2O (R00674, EC 4.2.1.20). Catalysed by tryptophan synthase alpha chain: FFM53_013215; tryptophan synthase beta chain: trpB.
* Shikimate <=> 3-Dehydroshikimate. Shikimate + PQQ <=> 3-Dehydroshikimate + PQQH2 (R02415, EC 1.1.5.8). Catalysed by quinate dehydrogenase (quinone): FFM53_017845.
* L-Arginine <=> Urea + L-Ornithine. L-Arginine + H2O <=> L-Ornithine + Urea (R00551, EC 3.5.3.1). Catalysed by arginase: rocF (FFM53_015085).
* Urea <=> Urea-1-carboxylate. ATP + Urea + HCO3- <=> ADP + Orthophosphate + Urea-1-carboxylate (R00774, EC 6.3.4.6). Catalysed by urea/guanidine carboxylase: uca (FFM53_033720).
* Urea-1-carboxylate <=> CO2. Urea-1-carboxylate + H2O <=> 2 CO2 + 2 Ammonia (R00005, EC 3.5.1.54). Catalysed by allophanate hydrolase: atzF (FFM53_033715).
* Agmatine <=> Putrescine. Agmatine + H2O <=> Putrescine + Urea (R01157, EC 3.5.3.11). Catalysed by agmatinase: speB (FFM53_004630).
* Propanoyl-CoA <=> (S)-Methylmalonyl-CoA. ATP + Propanoyl-CoA + HCO3- <=> ADP + Orthophosphate + (S)-Methylmalonyl-CoA (R01859, EC 6.4.1.3). Catalysed by propionyl-CoA carboxylase alpha subunit: FFM53_000795; propionyl-CoA carboxylase beta subunit: FFM53_000765.
* Prephenate <=> 3-(4-Hydroxyphenyl)pyruvate. Prephenate + NAD+ <=> 3-(4-Hydroxyphenyl)pyruvate + CO2 + NADH + H+ (R01728, EC 1.3.1.12). Catalysed by cyclohexadieny/prephenate dehydrogenase: FFM53_015365.
* Isocitrate <=> Oxalosuccinate. Isocitrate + NADP+ <=> Oxalosuccinate + NADPH + H+ (R01899, EC 1.1.1.42). Catalysed by isocitrate dehydrogenase: FFM53_000375.
* Oxalosuccinate <=> 2-Oxoglutarate. Oxalosuccinate <=> 2-Oxoglutarate + CO2 (R00268, EC 1.1.1.42). Catalysed by isocitrate dehydrogenase: FFM53_000375.
* (S)-Malate <=> Fumarate. (S)-Malate <=> Fumarate + H2O (R01082, EC 4.2.1.2). Catalysed by fumarate hydratase, class I: FFM53_000045; fumarate hydratase, class II: fumC (FFM53_000055).
* D-Glucose 1-phosphate <=> alpha-D-Glucose 6-phosphate (R00959, EC 5.4.2.2). Catalysed by phosphoglucomutase: FFM53_016585.
* alpha-D-Glucose 6-phosphate <=> beta-D-Glucose 6-phosphate (R02739, EC 5.3.1.9). Catalysed by glucose-6-phosphate isomerase: pgi (FFM53_010695).
* beta-D-Glucose 6-phosphate <=> D-Glucono-1,5-lactone 6-phosphate. beta-D-Glucose 6-phosphate + NADP+ <=> D-Glucono-1,5-lactone 6-phosphate + NADPH + H+ (R02736, EC 1.1.1.363, 1.1.1.49). Catalysed by glucose-6-phosphate 1-dehydrogenase: FFM53_006605, zwf (FFM53_009385).
* D-Glucono-1,5-lactone 6-phosphate <=> 6-Phospho-D-gluconate. D-Glucono-1,5-lactone 6-phosphate + H2O <=> 6-Phospho-D-gluconate (R02035, EC 3.1.1.31). Catalysed by 6-phosphogluconolactonase: pgl (FFM53_009390).
* 6-Phospho-D-gluconate <=> D-Ribulose 5-phosphate. 6-Phospho-D-gluconate + NADP+ <=> D-Ribulose 5-phosphate + CO2 + NADPH + H+ (R01528, EC 1.1.1.44). Catalysed by 6-phosphogluconate dehydrogenase: gnd (FFM53_017225), gndA (FFM53_023970).
* 6-Phospho-D-gluconate <=> D-Ribulose 5-phosphate. 6-Phospho-D-gluconate + NAD+ <=> D-Ribulose 5-phosphate + CO2 + NADH + H+ (R10221, EC 1.1.1.343). Catalysed by 6-phosphogluconate dehydrogenase: gnd, gndA.
* beta-D-Glucose 6-phosphate <=> D-Glucono-1,5-lactone 6-phosphate. beta-D-Glucose 6-phosphate + NAD+ <=> D-Glucono-1,5-lactone 6-phosphate + NADH + H+ (R10907, EC 1.1.1.363). Catalysed by glucose-6-phosphate 1-dehydrogenase: FFM53_006605, zwf.
* alpha-D-Glucose 6-phosphate <=> beta-D-Fructose 6-phosphate (R02740, EC 5.3.1.9). Catalysed by glucose-6-phosphate isomerase: pgi.
* alpha-D-Glucose 6-phosphate <=> D-Fructose 6-phosphate (R13199, EC 5.3.1.9). Catalysed by glucose-6-phosphate isomerase: pgi.
* D-Glucose 1-phosphate <=> D-Glucose 6-phosphate (R08639, EC 5.4.2.2). Catalysed by phosphoglucomutase: FFM53_016585.
* D-Glucose 6-phosphate <=> D-Glucose. ATP + D-Glucose <=> ADP + D-Glucose 6-phosphate (R00299, EC 2.7.1.2). Catalysed by glucokinase: FFM53_012380; glucokinase: FFM53_026055.
* D-Glucono-1,5-lactone <=> D-Gluconic acid. D-Glucono-1,5-lactone + H2O <=> D-Gluconic acid (R01519, EC 3.1.1.17). Catalysed by gluconolactonase: FFM53_015970, FFM53_025220, FFM53_035830.
* D-Gluconic acid <=> 6-Phospho-D-gluconate. ATP + D-Gluconic acid <=> ADP + 6-Phospho-D-gluconate (R01737, EC 2.7.1.12). Catalysed by gluconokinase: FFM53_009165, FFM53_035855.
* D-Glucose <=> D-Glucono-1,5-lactone. D-Glucose + Ubiquinone <=> D-Glucono-1,5-lactone + Ubiquinol (R06620, EC 1.1.5.2). Catalysed by quinoprotein glucose dehydrogenase: FFM53_006310.
* D-Glucose 6-phosphate <=> D-Fructose 6-phosphate (R00771, EC 5.3.1.9). Catalysed by glucose-6-phosphate isomerase: pgi.
* 1D-myo-Inositol 3-phosphate <=> myo-Inositol. 1D-myo-Inositol 3-phosphate + H2O <=> myo-Inositol + Orthophosphate (R01187, EC 3.1.3.25). Catalysed by myo-inositol-1(or 4)-monophosphatase: FFM53_008660, FFM53_017080, FFM53_033860, FFM53_034055.
* myo-Inositol <=> 2,4,6/3,5-Pentahydroxycyclohexanone. myo-Inositol + NAD+ <=> 2,4,6/3,5-Pentahydroxycyclohexanone + NADH + H+ (R01183, EC 1.1.1.18). Catalysed by myo-inositol 2-dehydrogenase / D-chiro-inositol 1-dehydrogenase: FFM53_008925, iolG (FFM53_018975), FFM53_032405.
* Starch <=> D-Glucose 1-phosphate. Starch + Orthophosphate <=> Amylose + D-Glucose 1-phosphate (R02111, EC 2.4.1.1). Catalysed by glycogen phosphorylase: FFM53_016605; 4-alpha-glucanotransferase: malQ (FFM53_026680).
* Starch <=> Maltose + Dextrin. Starch <=> Dextrin + Maltose (R02112, EC 3.2.1.1). Catalysed by maltose alpha-D-glucosyltransferase / alpha-amylase: treS (FFM53_026740).
* Maltodextrin <=> Maltose. Maltodextrin + H2O <=> Maltose (R11262, EC 3.2.1.1). Catalysed by maltose alpha-D-glucosyltransferase / alpha-amylase: treS.
* L-Homoserine <=> O-Succinyl-L-homoserine. Succinyl-CoA + L-Homoserine <=> CoA + O-Succinyl-L-homoserine (R01777, EC 2.3.1.46). Catalysed by homoserine O-acetyltransferase/O-succinyltransferase: FFM53_032645; homoserine O-succinyltransferase/O-acetyltransferase: FFM53_013965.
* O-Succinyl-L-homoserine <=> Succinate + L-Cystathionine. O-Succinyl-L-homoserine + L-Cysteine <=> L-Cystathionine + Succinate (R03260, EC 2.5.1.48). Catalysed by cystathionine gamma-synthase: metB (FFM53_021325).
* Succinate <=> Succinyl-CoA. ATP + Succinate + CoA <=> ADP + Orthophosphate + Succinyl-CoA (R00405, EC 6.2.1.5). Catalysed by succinyl-CoA synthetase alpha subunit: sucD (FFM53_014830); succinyl-CoA synthetase beta subunit: sucC (FFM53_014825).
* Succinate <=> Fumarate. Quinone + Succinate <=> Hydroquinone + Fumarate (R02164, EC 1.3.5.1). Catalysed by succinate dehydrogenase flavoprotein subunit: FFM53_014800; succinate dehydrogenase iron-sulfur subunit: FFM53_014805; succinate dehydrogenase cytochrome b subunit: sdhC (FFM53_014790); succinate dehydrogenase membrane anchor subunit: sdhD (FFM53_014795).
* L-Threonine <=> Glycine. L-Threonine <=> Glycine + Acetaldehyde (R00751, EC 4.1.2.48). Catalysed by threonine aldolase: FFM53_016760.
* L-Threonine <=> 2-Oxobutanoate. L-Threonine <=> 2-Oxobutanoate + Ammonia (R00996, EC 4.3.1.19). Catalysed by threonine dehydratase: ilvA, FFM53_008370, FFM53_016940; L-serine/L-threonine ammonia-lyase: FFM53_013505.
* Fe-coproporphyrin III <=> Coproporphyrin III. Fe-coproporphyrin III + 2 H+ <=> Coproporphyrin III + Fe2+ (R11329, EC 4.99.1.9). Catalysed by protoporphyrin/coproporphyrin ferrochelatase: FFM53_016815.
* Aminofructose 6-phosphate <=> Iminoerythrose 4-phosphate. Aminofructose 6-phosphate + D-Ribose 5-phosphate <=> Iminoerythrose 4-phosphate + Sedoheptulose 7-phosphate (R06590, EC 2.2.1.1). Catalysed by transketolase: tkt, FFM53_024425, FFM53_024430.
* Cadaverine <=> 5-Aminopentanal. Cadaverine + H2O + Oxygen <=> 5-Aminopentanal + Ammonia + Hydrogen peroxide (R06740, EC 1.4.3.21). Catalysed by primary-amine oxidase: FFM53_022785.
* AMP <=> ADP. ATP + AMP <=> 2 ADP (R00127, EC 2.7.4.3). Catalysed by adenylate kinase: FFM53_003805.
* IMP <=> 1-(5'-Phosphoribosyl)-5-formamido-4-imidazolecarboxamide. IMP + H2O <=> 1-(5'-Phosphoribosyl)-5-formamido-4-imidazolecarboxamide (R01127, EC 3.5.4.10). Catalysed by phosphoribosylaminoimidazolecarboxamide formyltransferase / IMP cyclohydrolase: purH (FFM53_013425).
* IMP <=> Xanthosine 5'-phosphate. IMP + NAD+ + H2O <=> Xanthosine 5'-phosphate + NADH + H+ (R01130, EC 1.1.1.205). Catalysed by IMP dehydrogenase: guaB (FFM53_008970).
* Xanthosine 5'-phosphate <=> Xanthine. Xanthosine 5'-phosphate + Diphosphate <=> Xanthine + 5-Phospho-alpha-D-ribose 1-diphosphate (R02142, EC 2.4.2.22, 2.4.2.8). Catalysed by hypoxanthine phosphoribosyltransferase: hpt (FFM53_015410); xanthine phosphoribosyltransferase: gpt (FFM53_003460).
* Xanthosine 5'-phosphate <=> Xanthosine. Xanthosine 5'-phosphate + H2O <=> Xanthosine + Orthophosphate (R02719, EC 3.1.3.5). Catalysed by 5'/3'-nucleotidase: surE (FFM53_002935); 5'-nucleotidase / UDP-sugar diphosphatase: FFM53_016820.
* Xanthosine <=> Xanthine. Xanthosine + Orthophosphate <=> Xanthine + alpha-D-Ribose 1-phosphate (R02297, EC 2.4.2.1). Catalysed by purine-nucleoside phosphorylase: FFM53_012270.
* Sulfate <=> Adenylyl sulfate. ATP + Sulfate <=> Diphosphate + Adenylyl sulfate (R00529, EC 2.7.7.4). Catalysed by sulfate adenylyltransferase subunit 1: cysN (FFM53_006900); sulfate adenylyltransferase subunit 2: cysD (FFM53_006895).
* L-Asparagine <=> L-Aspartate. ATP + L-Aspartate + L-Glutamine + H2O <=> AMP + Diphosphate + L-Asparagine + L-Glutamate (R00578, EC 6.3.5.4). Catalysed by asparagine synthase (glutamine-hydrolysing): FFM53_032980.
* N-Acetylornithine <=> L-Ornithine. N-Acetylornithine + H2O <=> Acetate + L-Ornithine (R00669, EC 3.5.1.16). Catalysed by acetylornithine deacetylase: argE (FFM53_027190).
* Ethanol <=> Acetaldehyde. Ethanol + NADP+ <=> Acetaldehyde + NADPH + H+ (R00746, EC 1.1.1.2). Catalysed by alcohol dehydrogenase (NADP+): FFM53_021835.
* Ethanol <=> Acetaldehyde. Ethanol + NAD+ <=> Acetaldehyde + NADH + H+ (R00754, EC 1.1.1.1). Catalysed by alcohol dehydrogenase: FFM53_006445, FFM53_023940; S-(hydroxymethyl)glutathione dehydrogenase / alcohol dehydrogenase: FFM53_027565; alcohol dehydrogenase, propanol-preferring: FFM53_006445, FFM53_011740.
* 5-Phosphoribosylamine <=> 5-Phospho-alpha-D-ribose 1-diphosphate. 5-Phosphoribosylamine + Diphosphate + L-Glutamate <=> L-Glutamine + 5-Phospho-alpha-D-ribose 1-diphosphate + H2O (R01072, EC 2.4.2.14). Catalysed by amidophosphoribosyltransferase: FFM53_005275.
* L-Leucine <=> 4-Methyl-2-oxopentanoate. L-Leucine + 2-Oxoglutarate <=> 4-Methyl-2-oxopentanoate + L-Glutamate (R01090, EC 2.6.1.42). Catalysed by branched-chain amino acid aminotransferase: FFM53_006440, FFM53_021905.
* Butanoyl-CoA <=> Crotonoyl-CoA. Butanoyl-CoA + FAD <=> FADH2 + Crotonoyl-CoA (R01175, EC 1.3.8.1, 1.3.8.7). Catalysed by butyryl-CoA dehydrogenase: FFM53_035445; acyl-CoA dehydrogenase: FFM53_014015, FFM53_035775.
* alpha-D-Glucose <=> beta-D-Glucose (R01602, EC 5.1.3.3). Catalysed by aldose 1-epimerase: FFM53_013970, FFM53_016030.
* beta-D-Glucose <=> beta-D-Glucose 6-phosphate. ATP + beta-D-Glucose <=> ADP + beta-D-Glucose 6-phosphate (R01600, EC 2.7.1.2). Catalysed by glucokinase: FFM53_012380; glucokinase: FFM53_026055.
* Apo-[acyl-carrier protein] <=> Acyl-carrier protein. CoA + Apo-[acyl-carrier protein] <=> Adenosine 3',5'-bisphosphate + Acyl-carrier protein (R01625, EC 2.7.8.7). Catalysed by holo-[acyl-carrier protein] synthase: FFM53_005470.
* alpha-D-Glucose <=> alpha-D-Glucose 6-phosphate. ATP + alpha-D-Glucose <=> ADP + alpha-D-Glucose 6-phosphate (R01786, EC 2.7.1.2). Catalysed by glucokinase: FFM53_012380; glucokinase: FFM53_026055.
* (S)-3-Hydroxybutanoyl-CoA <=> Acetoacetyl-CoA. (S)-3-Hydroxybutanoyl-CoA + NAD+ <=> Acetoacetyl-CoA + NADH + H+ (R01975, EC 1.1.1.35). Catalysed by 3-hydroxyacyl-CoA dehydrogenase / enoyl-CoA hydratase / 3-hydroxybutyryl-CoA epimerase: FFM53_010235.
* N-Acetylornithine <=> N-Acetyl-L-glutamate 5-semialdehyde. N-Acetylornithine + 2-Oxoglutarate <=> N-Acetyl-L-glutamate 5-semialdehyde + L-Glutamate (R02283, EC 2.6.1.11). Catalysed by acetylornithine/N-succinyldiaminopimelate aminotransferase: FFM53_010460.
* Prunasin <=> Mandelonitrile. Prunasin + H2O <=> Mandelonitrile + D-Glucose (R02558, EC 3.2.1.21). Catalysed by beta-glucosidase: FFM53_024905, FFM53_028440; beta-glucosidase: FFM53_016335.
* (R,R)-Butane-2,3-diol <=> (R)-Acetoin. (R,R)-Butane-2,3-diol + NAD+ <=> (R)-Acetoin + NADH + H+ (R02946, EC 1.1.1.4). Catalysed by meso-butanediol dehydrogenase / (S,S)-butanediol dehydrogenase / diacetyl reductase: FFM53_024400.
* Prunasin <=> Amygdalin. Prunasin + D-Glucose <=> Amygdalin + H2O (R02985, EC 3.2.1.21). Catalysed by beta-glucosidase: FFM53_024905, FFM53_028440; beta-glucosidase: FFM53_016335.
* (S)-3-Hydroxybutanoyl-CoA <=> Crotonoyl-CoA. (S)-3-Hydroxybutanoyl-CoA <=> Crotonoyl-CoA + H2O (R03026, EC 4.2.1.150, 4.2.1.17). Catalysed by enoyl-CoA hydratase: FFM53_011400; short-chain-enoyl-CoA hydratase: FFM53_003655, FFM53_025980; 3-hydroxyacyl-CoA dehydrogenase / enoyl-CoA hydratase / 3-hydroxybutyryl-CoA epimerase: FFM53_010235.
* (S)-2-Methylbutanoyl-CoA <=> 2-Methylbut-2-enoyl-CoA. (S)-2-Methylbutanoyl-CoA + Acceptor <=> 2-Methylbut-2-enoyl-CoA + Reduced acceptor (R03172, EC 1.3.8.1, 1.3.8.7). Catalysed by butyryl-CoA dehydrogenase: FFM53_035445; acyl-CoA dehydrogenase: FFM53_014015, FFM53_035775.
* Links (S)-2-Methylbutanoyl-CoA and CoA. (S)-2-Methylbutanoyl-CoA + Enzyme N6-(dihydrolipoyl)lysine <=> CoA + [Dihydrolipoyllysine-residue (2-methylpropanoyl)transferase] S-(2-methylbutanoyl)dihydrolipoyllysine (R03174, EC 2.3.1.168). Catalysed by 2-oxoisovalerate dehydrogenase E2 component (dihydrolipoyl transacylase): FFM53_035460.
* (S,S)-Butane-2,3-diol <=> (S)-Acetoin. (S,S)-Butane-2,3-diol + NAD+ <=> (S)-Acetoin + NADH + H+ (R03707, EC 1.1.1.76). Catalysed by meso-butanediol dehydrogenase / (S,S)-butanediol dehydrogenase / diacetyl reductase: FFM53_024400.
* 5-Phosphoribosylamine <=> 5'-Phosphoribosylglycinamide. ATP + 5-Phosphoribosylamine + Glycine <=> ADP + Orthophosphate + 5'-Phosphoribosylglycinamide (R04144, EC 6.3.4.13). Catalysed by phosphoribosylamine---glycine ligase: purD (FFM53_008425).
* 5'-Phosphoribosylglycinamide <=> 5'-Phosphoribosyl-N-formylglycinamide. 10-Formyltetrahydrofolate + 5'-Phosphoribosylglycinamide <=> Tetrahydrofolate + 5'-Phosphoribosyl-N-formylglycinamide (R04325, EC 2.1.2.2). Catalysed by phosphoribosylglycinamide formyltransferase 1: FFM53_005025.
* 5'-Phosphoribosyl-N-formylglycinamide <=> 2-(Formamido)-N1-(5'-phosphoribosyl)acetamidine. ATP + 5'-Phosphoribosyl-N-formylglycinamide + L-Glutamine + H2O <=> ADP + Orthophosphate + 2-(Formamido)-N1-(5'-phosphoribosyl)acetamidine + L-Glutamate (R04463, EC 6.3.5.3). Catalysed by phosphoribosylformylglycinamidine synthase subunit PurS: purS (FFM53_000520); phosphoribosylformylglycinamidine synthase subunit PurQ / glutaminase: purQ; phosphoribosylformylglycinamidine synthase subunit PurL: purL (FFM53_000480).
* 2-(Formamido)-N1-(5'-phosphoribosyl)acetamidine <=> Aminoimidazole ribotide. ATP + 2-(Formamido)-N1-(5'-phosphoribosyl)acetamidine <=> ADP + Orthophosphate + Aminoimidazole ribotide (R04208, EC 6.3.3.1). Catalysed by phosphoribosylformylglycinamidine cyclo-ligase: FFM53_005020.
* Aminoimidazole ribotide <=> 5-Carboxyamino-1-(5-phospho-D-ribosyl)imidazole. ATP + Aminoimidazole ribotide + HCO3- <=> ADP + Orthophosphate + 5-Carboxyamino-1-(5-phospho-D-ribosyl)imidazole (R07404, EC 6.3.4.18). Catalysed by 5-(carboxyamino)imidazole ribonucleotide synthase: FFM53_016975.
* 5-Carboxyamino-1-(5-phospho-D-ribosyl)imidazole <=> 1-(5-Phospho-D-ribosyl)-5-amino-4-imidazolecarboxylate (R07405, EC 5.4.99.18). Catalysed by 5-(carboxyamino)imidazole ribonucleotide mutase: purE (FFM53_016980).
* 1-(5-Phospho-D-ribosyl)-5-amino-4-imidazolecarboxylate <=> 1-(5'-Phosphoribosyl)-5-amino-4-(N-succinocarboxamide)-imidazole. ATP + 1-(5-Phospho-D-ribosyl)-5-amino-4-imidazolecarboxylate + L-Aspartate <=> ADP + Orthophosphate + 1-(5'-Phosphoribosyl)-5-amino-4-(N-succinocarboxamide)-imidazole (R04591, EC 6.3.2.6). Catalysed by phosphoribosylaminoimidazole-succinocarboxamide synthase: FFM53_000525, FFM53_017635.
* 1-(5'-Phosphoribosyl)-5-amino-4-(N-succinocarboxamide)-imidazole <=> 1-(5'-Phosphoribosyl)-5-amino-4-imidazolecarboxamide. 1-(5'-Phosphoribosyl)-5-amino-4-(N-succinocarboxamide)-imidazole <=> Fumarate + 1-(5'-Phosphoribosyl)-5-amino-4-imidazolecarboxamide (R04559, EC 4.3.2.2). Catalysed by adenylosuccinate lyase: FFM53_000560.
* 1-(5'-Phosphoribosyl)-5-amino-4-imidazolecarboxamide <=> 1-(5'-Phosphoribosyl)-5-formamido-4-imidazolecarboxamide. 10-Formyltetrahydrofolate + 1-(5'-Phosphoribosyl)-5-amino-4-imidazolecarboxamide <=> Tetrahydrofolate + 1-(5'-Phosphoribosyl)-5-formamido-4-imidazolecarboxamide (R04560, EC 2.1.2.3). Catalysed by phosphoribosylaminoimidazolecarboxamide formyltransferase / IMP cyclohydrolase: purH.
* (2S,3S)-3-Hydroxy-2-methylbutanoyl-CoA <=> 2-Methylacetoacetyl-CoA. (2S,3S)-3-Hydroxy-2-methylbutanoyl-CoA + NAD+ <=> 2-Methylacetoacetyl-CoA + NADH + H+ (R04203, EC 1.1.1.35). Catalysed by 3-hydroxyacyl-CoA dehydrogenase / enoyl-CoA hydratase / 3-hydroxybutyryl-CoA epimerase: FFM53_010235.
* (2S,3S)-3-Hydroxy-2-methylbutanoyl-CoA <=> 2-Methylbut-2-enoyl-CoA. (2S,3S)-3-Hydroxy-2-methylbutanoyl-CoA <=> 2-Methylbut-2-enoyl-CoA + H2O (R04204, EC 4.2.1.17). Catalysed by enoyl-CoA hydratase: FFM53_011400; 3-hydroxyacyl-CoA dehydrogenase / enoyl-CoA hydratase / 3-hydroxybutyryl-CoA epimerase: FFM53_010235.
* 2-Octaprenyl-6-methoxy-1,4-benzoquinone <=> 2-Octaprenyl-3-methyl-6-methoxy-1,4-benzoquinone. 2-Octaprenyl-6-methoxy-1,4-benzoquinone + S-Adenosyl-L-methionine <=> 2-Octaprenyl-3-methyl-6-methoxy-1,4-benzoquinone + S-Adenosyl-L-homocysteine (R04990). Catalysed by demethylmenaquinone methyltransferase / 2-methoxy-6-polyprenyl-1,4-benzoquinol methylase: ubiE.
* 2-Octaprenyl-3-methyl-5-hydroxy-6-methoxy-1,4-benzoquinone <=> Ubiquinone-8. 2-Octaprenyl-3-methyl-5-hydroxy-6-methoxy-1,4-benzoquinone + S-Adenosyl-L-methionine <=> Ubiquinone-8 + S-Adenosyl-L-homocysteine (R05614, EC 2.1.1.64). Catalysed by 2-polyprenyl-6-hydroxyphenyl methylase / 3-demethylubiquinone-9 3-methyltransferase: ubiG.
* meso-2,3-Butanediol <=> (R)-Acetoin. meso-2,3-Butanediol + NAD+ <=> (R)-Acetoin + NADH + H+ (R10505, EC 1.1.1.-). Catalysed by meso-butanediol dehydrogenase / (S,S)-butanediol dehydrogenase / diacetyl reductase: FFM53_024400.
* UDP-glucose <=> D-Glucose 1-phosphate. UTP + D-Glucose 1-phosphate <=> Diphosphate + UDP-glucose (R00289, EC 2.7.7.9). Catalysed by UTP--glucose-1-phosphate uridylyltransferase: galU (FFM53_016790).
* D-Fructose <=> D-Fructose 6-phosphate. ATP + D-Fructose <=> ADP + D-Fructose 6-phosphate (R00760, EC 2.7.1.4). Catalysed by fructokinase: FFM53_010705, FFM53_032170.
* Sucrose <=> D-Fructose. Sucrose + H2O <=> D-Fructose + D-Glucose (R00801, EC 3.2.1.20, 3.2.1.26). Catalysed by alpha-glucosidase: FFM53_009410, FFM53_019340; beta-fructofuranosidase: FFM53_024860, FFM53_025430.
* UDP-glucose <=> alpha,alpha'-Trehalose 6-phosphate. UDP-glucose + alpha-D-Glucose 6-phosphate <=> UDP + alpha,alpha'-Trehalose 6-phosphate (R02737, EC 2.4.1.15). Catalysed by trehalose 6-phosphate synthase: otsA (FFM53_010700).
* alpha,alpha'-Trehalose 6-phosphate <=> alpha,alpha-Trehalose. alpha,alpha'-Trehalose 6-phosphate + H2O <=> alpha,alpha-Trehalose + Orthophosphate (R02778, EC 3.1.3.12). Catalysed by trehalose 6-phosphate phosphatase: otsB (FFM53_034915).
* Links UDP-glucose and UDP-6-sulfoquinovose. UDP-glucose + Sulfite <=> UDP-6-sulfoquinovose + H2O (R05775, EC 3.13.1.1). Catalysed by UDP-sulfoquinovose synthase: FFM53_017340.
* (S)-3-Methyl-2-oxopentanoic acid + Enzyme N6-(lipoyl)lysine <=> [Dihydrolipoyllysine-residue (2-methylpropanoyl)transferase] S-(2-methylbutanoyl)dihydrolipoyllysine + CO2 (R04225, EC 1.2.4.4). Catalysed by 2-oxoisovalerate dehydrogenase E1 component subunit alpha: FFM53_035450; 2-oxoisovalerate dehydrogenase E1 component subunit beta: FFM53_035455; 2-oxoisovalerate dehydrogenase E1 component: FFM53_032185.
* Prephytoene diphosphate <=> all-trans-Phytoene + Diphosphate (R07270, EC 2.5.1.32). Catalysed by 15-cis-phytoene synthase: FFM53_002900.
* Enzyme N6-(dihydrolipoyl)lysine + NAD+ <=> Enzyme N6-(lipoyl)lysine + NADH + H+ (R07618, EC 1.8.1.4). Catalysed by dihydrolipoyl dehydrogenase: lpdA, FFM53_014870.

## Other genes on the map
* FFM53_007810: pyruvate, phosphate dikinase [K01006; EC 2.7.9.1]
* plsX (FFM53_004805): phosphate acyltransferase PlsX [K03621; EC 2.3.1.274]

## Modules complete in this genome
* Valine/isoleucine biosynthesis, pyruvate => valine / 2-oxobutanoate => isoleucine (M00019)
* Cysteine biosynthesis, serine => cysteine (M00021)
* Shikimate pathway, phosphoenolpyruvate + erythrose-4P => chorismate (M00022)
* Tryptophan biosynthesis, chorismate => tryptophan (M00023)
* Histidine biosynthesis, PRPP => histidine (M00026)
* Glyoxylate cycle (M00012)
* Threonine biosynthesis, aspartate => homoserine => threonine (M00018)
* Trehalose biosynthesis, D-glucose-1P => trehalose (M00565)
* Leucine biosynthesis, 2-oxoisovalerate => 2-oxoisocaproate (M00432)
* dTDP-L-Rha biosynthesis, Glc-1P => dTDP-L-Rha (M00793)
